One subsystem of Phenylobacterium-zucineum (paromita98/RECONSTRUCTION-OF-GENOME-SCALE-METABOLIC-MODEL), a genome-scale metabolic model of Phenylobacterium zucineum: 3 reactions and 9 genes.

- 2 Acetyl-CoA ⇌ CoA + Acetoacetyl-CoA in the cytosol. Acetyl-CoA:acetyl-CoA C-acetyltransferase (EC 2.3.1.9), encoded by NC_011144_1_1249111_1247864 or NC_011144_1_2245783_2244569 or NC_011144_1_2677146_2675965 or NC_011144_1_2871891_2870728 or NC_011144_1_3651534_3652730 or NC_011144_1_438655_439815 or NC_011144_1_840349_839177.
- Acetyl-CoA + Butyryl-CoA ⇌ CoA + 3-Oxohexanoyl-CoA in the cytosol. butanoyl-CoA:acetyl-CoA C-butanoyltransferase (EC 2.3.1.9, 2.3.1.16), encoded by NC_011144_1_3651537_3652730 or NC_011144_1_438649_439815.
- ATP + Glycerate → H+ + ADP + 2-Phospho-D-glycerate in the cytosol. ATP:(R)-glycerate 2-phosphotransferase (EC 2.7.1.165), no gene assigned.

Genes: NC_011144_1_1249111_1247864, NC_011144_1_2245783_2244569, NC_011144_1_2677146_2675965, NC_011144_1_2871891_2870728, NC_011144_1_3651534_3652730, NC_011144_1_438655_439815, NC_011144_1_840349_839177, NC_011144_1_3651537_3652730, NC_011144_1_438649_439815

Subsystem: 2-deoxy-D-ribose degradation II